Drug metabolism in Helicobacter pylori 2017
Subsystem of AGORA2 Helicobacter pylori 2017, a genome-scale metabolic model of Helicobacter pylori 2017, version 2.01. It holds 4 reactions and 1 gene.
Reactions are grouped by the subsystem they have in other AGORA2 strains.

reaction | equation | compartment | EC | gene rule | PMID
Chloramphenicol Microbiota nitroreduction | Chloramphenicol + H+ + NADPH ⇌ H2O + NADP+ + Nitrosochloramphenicol | cytoplasm | - | 985081.3.648.peg | -
Cytochrome Cbb3 oxidase (Ubiquinol), periplasmatic | 4 H+ [cytoplasm] + 0.5 O2 [cytoplasm] + Ubiquinol-8 [cytoplasm] → H2O [cytoplasm] + 4 H+ [periplasm] + Ubiquinone-8 [cytoplasm] | several | - | - | -
Clonazepam Microbiota nitroreduction | Clonazepam + 3 H+ + 3 NADPH ⇌ 7-Aminoclonazepam + 2 H2O + 3 NADP+ | cytoplasm | - | 985081.3.648.peg | -
Nitrazepam Microbiota nitroreduction | 3 H+ + 3 NADPH + Nitrazepam, Benzalin, Neozepam ⇌ 7-Amino Nitrozepam + 2 H2O + 3 NADP+ | cytoplasm | - | 985081.3.648.peg | -